Aminobenzoate degradation in Salmonella enterica subsp enterica serovar Montevideo str 413180
Subsystem of AGORA2 Salmonella enterica subsp enterica serovar Montevideo str 413180, a genome-scale metabolic model of Salmonella enterica subsp enterica serovar Montevideo str 413180, version 2.01. It holds 9 reactions and 10 genes.

1. 4 Hydroxybenzaldehyde NADP oxidoreductase (4HBALDDH)
   4-Hydroxybenzaldehyde (iJN746) + Water + Nicotinamide adenine dinucleotide phosphate → 4-hydroxybenzoate + 2 proton + Nicotinamide adenine dinucleotide phosphate - reduced  (cytosol)
   Genes: WP_000218344.1

2. 4 hydroxybenzoate carboxy lyase phenol forming (4HBZCL)
   4-hydroxybenzoate + proton ⇌ Carbon dioxide + Phenol  (cytosol)
   Genes: QX48_RS15905

3. Aryl dialkyl phosphate hydrolase (ADAPH)
   Aryl dialkyl phosphate + Water ⇌ Dialkyl phosphate + proton + Phenol  (cytosol)
   Genes: QX48_RS08505 or WP_001530701.1

4. 4-Nitrophenyl phosphate phosphohydrolase (4NTPPH2), EC 3.1.3.1, 3.1.3.2, 3.1.3.41
   4-nitrophenyl phosphate(2-) + Water → proton + hydrogenphosphate + 4-Hydroxynitrobenzene, p-Nitrophenol  (cytosol)
   Genes: WP_000217906.1 or WP_000985570.1

5. ATP:anthranilate N-adenylyltransferase (AAT)
   anthranilate + ATP ⇌ N-Adenylylanthranilate + Diphosphate  (cytosol)
   Genes: QX48_RS20690

6. 4-aminobenzoate,NADPH:oxygen oxidoreductase (1-hydroxylating, decarboxylating) (ABZOOR)
   4-Aminobenzoate + 2 proton + Nicotinamide adenine dinucleotide phosphate - reduced + O2 → 4-Aminophenol + Carbon dioxide + Water + Nicotinamide adenine dinucleotide phosphate  (cytosol)
   Genes: QX48_RS04630

7. 4-aminobenzoate,NADH:oxygen oxidoreductase (1-hydroxylating, decarboxylating) (ABZOR)
   4-Aminobenzoate + 2 proton + Nicotinamide adenine dinucleotide - reduced + O2 → 4-Aminophenol + Carbon dioxide + Water + Nicotinamide adenine dinucleotide  (cytosol)
   Genes: QX48_RS04630

8. Acylamide aminohydrolase (BZAMAH), EC 3.5.1.4
   Benzamide + Water → benzoate + Ammonium  (cytosol)
   Genes: QX48_RS07940

9. Dihydrophloroglucinol hydrolase (DHPGH)
   Dihydrophloroglucinol + Water ⇌ 3-Hydroxy-5-oxohexanoate + proton  (cytosol)
   Genes: QX48_RS02450